One subsystem of Results_151006_Aerobic_0.25_iMM904_NADcorrected_1127_FTHFLm_Rintala_Aerobic (tlawrence3/Tasmanian-Devil), a genome-scale metabolic model of Saccharomyces cerevisiae S288C: 12 reactions and 17 genes.
The model file names no subsystems; reactions are grouped by the subsystem or pathway that their identifiers have in BiGG, VMH, KEGG or MetaCyc, so a group may be only a fragment of its pathway.

1. R_G6PDH2
   D Glucose 6 phosphate + NADP+ => 6 phospho D glucono 1 5 lactone + H + Nicotinamide adenine dinucleotide phosphate reduced  (cytosol)
   Genes: ZWF1

2. 6-phosphogluconolactonase, EC 3.1.1.31
   6 phospho D glucono 1 5 lactone + H2O => 6 Phospho D gluconate + H  (cytosol)
   Genes: SOL1 or SOL3 or SOL4 or SOL2

3. Phosphogluconate dehydrogenase, EC 1.1.1.351, 1.1.1.44
   6 Phospho D gluconate + NADP+ => CO2 + Nicotinamide adenine dinucleotide phosphate reduced + D Ribulose 5 phosphate  (cytosol)
   Genes: GND2 or GND1

4. Ribulose 5-phosphate 3-epimerase, EC 5.1.3.1
   D Ribulose 5 phosphate <=> D Xylulose 5 phosphate  (cytosol)
   Genes: RPE1

5. Transketolase, EC 2.2.1.1
   alpha D Ribose 5 phosphate + D Xylulose 5 phosphate <=> Glyceraldehyde 3 phosphate + Sedoheptulose 7 phosphate  (cytosol)
   Genes: TKL2 or TKL1

6. Transaldolase, EC 2.2.1.2
   Glyceraldehyde 3 phosphate + Sedoheptulose 7 phosphate <=> D Erythrose 4 phosphate + D Fructose 6 phosphate  (cytosol)
   Genes: TAL1 or NQM1

7. Sedoheptulose 1,7-bisphosphate D-glyceraldehyde-3-phosphate-lyase, EC 4.1.2, 4.1.2.13
   Sedoheptulose 1 7 bisphosphate <=> Dihydroxyacetone_phosphate + D Erythrose 4 phosphate  (cytosol)
   Genes: FBA1

8. Transketolase, EC 2.2.1.1
   D Erythrose 4 phosphate + D Xylulose 5 phosphate <=> D Fructose 6 phosphate + Glyceraldehyde 3 phosphate  (cytosol)
   Genes: TKL1 or TKL2

9. Phosphofructokinase (s7p), EC 2.7.1, 2.7.1.11
   ATP + Sedoheptulose 7 phosphate => ADP + H + Sedoheptulose 1 7 bisphosphate  (cytosol)
   Genes: PFK1 and PFK2

10. Ribose-5-phosphate isomerase, EC 5.3.1.6
   alpha D Ribose 5 phosphate <=> D Ribulose 5 phosphate  (cytosol)
   Genes: RKI1

11. Glucose 6 phosphate dehydrogenase  endoplasmic reticulum, EC 1.1.1.363, 1.1.1.49
   D Glucose 6 phosphate + NADP+ => 6 phospho D glucono 1 5 lactone + H + Nicotinamide adenine dinucleotide phosphate reduced  (endoplasmic reticulum)

12. Glucose 6 phosphate isomerase, EC 5.1.3.15, 5.3.1.9
   D Glucose 6 phosphate <=> beta D glucose 6 phosphate  (cytosol)
   Genes: PGI1

Subsystem: Pentose phosphate pathway